1423763.3 (emmamglass/ProbioticsAndWomensHealth), a genome-scale metabolic model of Lactobacillus kalixensis DSM 16043: subsystems with one or two reactions
The model file names no subsystems; reactions are grouped by the subsystem or pathway that their identifiers have in BiGG, VMH, KEGG or MetaCyc, so a group may be only a fragment of its pathway.
Gene identifiers with a prefix, such as lmoi:VV02_08280, appear to be sequence matches in KEGG and can belong to other species.

1. epsilon-Caprolactone lactonohydrolase, EC 3.1.1.-, 3.1.1.17
   2-Oxepanone + H2O => 6-Hydroxyhexanoate + H+  (cytosol)
   Genes: lmoi:VV02_08280 or kphy:AOZ06_24390
Subsystem: Caprolactam degradation

1. Carbonic acid hydro-lyase, EC 4.2.1.1
   H2CO3 + H+ <=> CO2 + H2O  (cytosol)
   Genes: fsy:FsymDg_3559
Subsystem: cyanate degradation

1. phenylacrylic acid decarboxylase, EC 4.1.1.-
   4-Coumarate + H+ => 4-Vinylphenol + CO2  (cytosol)
   Genes: tfr:BR63_07750
2. rxn02415, EC 4.1.1.-
   Caffeate + H+ => 3,4-Dihydroxystyrene + CO2  (cytosol)
   Genes: tfr:BR63_07750
Subsystem: Phenylpropanoid biosynthesis

1. Complex_II, EC 1.3.5.1
   Succinate + Q <=> Fumarate + QH2  (cytosol)
   Genes: bcir:C2I06_14410 or lamy:B1745_03145 or lpd:AYR62_15150 or pxv:FXF36_03685
2. Fumarate Hydratase, EC 4.2.1.2
   L-Malate <=> H2O + Fumarate  (cytosol)
   Genes: lcr:LCRIS_00961
Subsystem: Citrate cycle (TCA cycle)

1. Phosphoenolpyruvate:glycerone phosphotransferase, EC 2.7.1.121
   Phosphoenolpyruvate + Glycerone => Glycerone-phosphate + Pyruvate  (cytosol)
   Genes: lhl:LBHH_0437 or cai:Caci_1098 or lke:WANG_p2042 or rle:RL1751 or lhl:LBHH_0436
Subsystem: glycerol degradation V

1. FMNH2:NAD+ oxidoreductase, EC 1.5.1.-, 1.5.1.29, 1.5.1.39
   FMNH2 + NAD <=> NADH + FMN + H+  (cytosol)
   Genes: lamy:B1745_06620 or lhv:lhe_0346
2. FMN reductase, EC 1.5.1.-, 1.5.1.29, 1.5.1.38
   NADPH + FMN + H+ <=> NADP + FMNH2  (cytosol)
   Genes: ljn:T285_01385
Subsystem: Butirosin and neomycin biosynthesis

1. R06113, EC 3.2.1.122, 3.2.1.93
   H2O + Trehalose 6-phosphate <=> beta-D-Glucose + beta-D-Glucose 6-phosphate  (cytosol)
   Genes: lcr:LCRIS_01713 or lamy:B1745_07910
Subsystem: trehalose degradation I (low osmolarity)

1. Succinyl-CoA:citramalate CoA-transferase, EC 2.8.3.7
   Succinyl-CoA + S-Citramalate <=> L-Citramalyl-CoA + Succinate  (cytosol)
   Genes: rhz:RHPLAN_69680 or boh:AKI39_05275
2. Succinyl-CoA:citramalate CoA-transferase, EC 2.8.3.20, 2.8.3.7
   Itaconate + Succinyl-CoA <=> Itaconyl-CoA + Succinate  (cytosol)
   Genes: rhz:RHPLAN_69680 or boh:AKI39_05275
Subsystem: C5-Branched dibasic acid metabolism

1. (S)-2-Hydroxy-2-Methyl-3-Oxobutanoate Carboxy-Lyase, EC 4.1.1.5
   (2S)-2-hydroxy-2-methyl-3-oxobutanoate + H+ => (-)-acetoin + CO2  (cytosol)
   Genes: ljh:LJP_1041c
2. butanal dehydrogenase, EC 1.2.1.10, 1.2.1.57, 1.2.1.87
   Butanal + NAD + CoA <=> NADH + H+ + Butyryl-CoA  (cytosol)
   Genes: lamy:B1745_05695
Subsystem: Butanoate metabolism

1. Glu-Trna(Gln):L-Glutamine Amido-Ligase(Adp-Forming), EC 6.3.5.7
   Glu-tRNA(Gln) + H2O + ATP + L-Glutamine <=> Gln-tRNA(Gln) + ADP + Phosphate + L-Glutamate + H+  (cytosol)
   Genes: tko:TK0911 or lac:LBA0532 or lamy:B1745_05420 or lamy:B1745_05410
2. Asp-tRNA(Asn):L-glutamine amido-ligase (ADP-forming), EC 6.3.5.6
   Asn-tRNA(Asn) + ADP + Phosphate + L-Glutamate + 2 H+ <=> Asp-tRNA(Asn) + H2O + ATP + L-Glutamine  (cytosol)
   Genes: lac:LBA0532 or lamy:B1745_05420 or lamy:B1745_05410
Subsystem: Aminoacyl-tRNA biosynthesis

1. 1-deoxy-1-imino-D-erythrose 4-phosphate synthase, EC 2.2.1.1
   ribose-5-phosphate + Aminofructose 6-phosphate <=> Iminoerythrose 4-phosphate + Sedoheptulose7-phosphate  (cytosol)
   Genes: apv:Apar_0129
Subsystem: Biosynthesis of ansamycins

1. Reduced Ferredoxin:Acetylene Oxidoreductase (Atp-Hydrolysing), EC 1.18.6.1
   Ethyne + H2O + ATP + H+ + Reducedferredoxin <=> Ethylene + ADP + Phosphate + Oxidizedferredoxin  (cytosol)
   Genes: mig:Metig_1419
2. cis-3-Chloro-2-propene-1-ol:NAD+ oxidoreductase, EC 1.1.1.1
   cis-3-Chloro-2-propene-1-ol + NAD <=> cis-3-Chloroallyl aldehyde + NADH + H+  (cytosol)
   Genes: spei:EHW89_08225 or lamy:B1745_05695 or lre:Lreu_1589
Subsystem: Chloroalkane and chloroalkene degradation

1. rxn07573, EC 1.1.1.-
   3-Oxostearoyl-CoA + NADPH + H+ <=> 3-Hydroxystearoyl-CoA + NADP  (cytosol)
   Genes: lamy:B1745_07825 or prt:AUC31_01390 or lamy:B1745_04815
Subsystem: Biosynthesis of unsaturated fatty acids

1. Acetate Kinase (Ec:2.7.2.1), EC 2.7.2.15
   ATP + Acetate <=> ADP + Acetylphosphate  (cytosol)
   Genes: lamy:B1745_04420
2. Acetyl-Coa:Phosphate Acetyltransferase, EC 2.3.1.8
   Phosphate + Acetyl-CoA <=> CoA + Acetylphosphate  (cytosol)
   Genes: ljo:LJ_0884
Subsystem: Taurine and hypotaurine metabolism

1. 5-fluoromuconolactone lactonohydrolase, EC 3.1.1.45
   5-Fluoromuconolactone + H2O <=> F- + 2 H+ + Maleylacetate  (cytosol)
   Genes: dpg:DESPIGER_0862
2. 4-fluoromuconolactone lactonohydrolase, EC 3.1.1.45
   4-Fluoromuconolactone + H2O <=> 2 H+ + F- + Maleylacetate  (cytosol)
   Genes: dpg:DESPIGER_0862
Subsystem: Fluorobenzoate degradation

1. Dienelactone Hydrolase, EC 3.1.1.45
   2-Chloro-5-methyl-cis-dienelactone + H2O <=> 2-Chloro-5-methylmaleylacetate + H+  (cytosol)
   Genes: dpg:DESPIGER_0862
2. Dienelactone Hydrolase, EC 3.1.1.45
   3-Chloro-2-methylmaleylacetate + H+ => 3-Chloro-2-methyldienelactone + H2O  (cytosol)
   Genes: dpg:DESPIGER_0862
Subsystem: Toluene degradation

1. 4-imidazolone-5-propanoate amidohydrolase, EC 3.5.2.7
   4-Imidazolone-5-propanoate + H2O => N-Formimino-L-glutamate  (cytosol)
   Genes: bana:BARAN1_0593
Subsystem: Histidine metabolism

1. O3-Acetyl-L-serine acetate-lyase (adding hydrogen sulfide), EC 2.5.1.47
   O-Acetyl-L-serine + Selenide <=> Selenocysteine + Acetate  (cytosol)
   Genes: lac:LBA1238
Subsystem: superpathway of seleno-compound metabolism

1. Udp-2,3-Bis(3-Hydroxytetradecanoyl)Glucosamine:2,3-Bis-(3-Hydroxytetradecanoyl)-Alpha-D-Glucosaminyl-1-Phosphate 2,3-Bis(3-Hydroxytetradecanoyl)-Glucosaminyltransferase, EC 2.4.1.182
   UDP-2,3-bis(3-hydroxytetradecanoyl)glucosamine + Lipid X <=> Lipid A disaccharide + UDP  (cytosol)
   Genes: bacc:BRDCF_p905
2. CTP:3-deoxy-D-manno-octulosonate cytidylyltransferase, EC 2.7.7.38
   KDO + CTP => CMP-KDO + PPi + H+  (cytosol)
   Genes: lyj:FKV23_08795
Subsystem: Lipopolysaccharide biosynthesis

1. Atp:3'-Dephospho-Coa 5-Triphosphoribosyltransferase, EC 2.4.2.52, 2.7.8.25
   ATP + Dephospho-CoA <=> 2'-(5''-triphosphoribosyl)-3'-dephospho-CoA + Adenine  (cytosol)
   Genes: lkl:DKL58_00440 or lru:HMPREF0538_20647
Subsystem: citrate lyase activation

1. GDPmannose:dolichyl-phosphate O-beta-D-mannosyltransferase, EC 2.4.1.83
   Dolichyl phosphate + H+ + GDP-mannose <=> Dolichyl phosphate D-mannose + GDP  (cytosol)
   Genes: tnu:BD01_2000 or mag:amb1082
Subsystem: N-Glycan biosynthesis

1. 3-Ketolactose Hydrolase, EC 3.2.1.23
   3-Ketolactose + H2O <=> 3-Keto-beta-D-galactose + beta-D-Glucose  (cytosol)
   Genes: lac:LBA1468 or lrs:PX52LOC_03356 or lhe:lhv_1549
Subsystem: lactose degradation II

1. Alcohol:Nad+ Oxidoreductase, EC 1.1.1.1
   (2-Naphthyl)methanol + NAD <=> 2-Naphthaldehyde + NADH + H+  (cytosol)
   Genes: spei:EHW89_08225 or lamy:B1745_05695 or lre:Lreu_1589
2. 1-Hydroxymethylnaphthalene:Nad+ Oxidoreductase, EC 1.1.1.1
   1-Naphthalenemethanol + NAD <=> 1-Naphthaldehyde + NADH + H+  (cytosol)
   Genes: spei:EHW89_08225 or lamy:B1745_05695 or lre:Lreu_1589
Subsystem: Naphthalene degradation

1. 3,4-Dihydroxyphenylglycolaldehyde Reductase, EC 1.1.1.1
   3,4-Dihydroxymandelaldehyde + NADH + H+ <=> 3,4-Dihydroxyphenylethyleneglycol + NAD  (cytosol)
   Genes: spei:EHW89_08225 or lamy:B1745_05695 or lre:Lreu_1589
2. 4-Hydroxyphenylpyruvate:oxygen oxidoreductase (decarboxylating), EC 1.2.3.13
   2 p-hydroxyphenylpyruvate + O2 => 2 4-Hydroxyphenylacetate + 2 CO2  (cytosol)
Subsystem: Tyrosine metabolism

1. Retinol Dehydrogenase, EC 1.1.1.1, 1.1.1.105
   Retinol + NAD <=> Retinal + NADH + H+  (cytosol)
   Genes: spei:EHW89_08225 or lre:Lreu_1589
Subsystem: Retinol metabolism

1. scyllo-inositol:NADP+ oxidoreductase, EC 1.1.1.-, 1.1.1.371
   scyllo-Inositol + NADP <=> 2-Inosose + NADPH + H+  (cytosol)
   Genes: lamy:B1745_08380
Subsystem: Inositol phosphate metabolism

1. rxn04482
   (S)-4-Hydroxymandelate + FMN <=> 4-Hydroxybenzoylformate + FMNH2  (cytosol)
   Genes: lay:LAB52_07995 or mrm:A7982_09601
Subsystem: Biosynthesis of vancomycin group antibiotics

1. Adenylyl-Molybdopterin:Molybdate Molybdate Transferase (Amp-Forming), EC 2.10.1.1
   Molybdate + 5'-O-{[({[(5aR,8R,9aR)-2-amino-4-oxo-6-sulfanyl-7-sulfido-3,5,5a,8,9a,10-hexahydro-4H-pyrano[3,2-g]pteridin-8-yl]methoxy}phosphinato)oxy]phosphinato}adenosine + H+ <=> Mo-molybdopterin + H2O + AMP  (cytosol)
   Genes: aai:AARI_04680 or iva:Isova_2221
Subsystem: molybdenum cofactor biosynthesis

1. N-Acetyl-D-galactosaminyl-(N-acetylneuraminyl)-D-galactosyl-D- glucosylceramide N-acetylhexosaminohydrolase, EC 3.2.1.52
   GM2 + H2O <=> N-Acetyl-beta-D-galactosamine + GM3  (cytosol)
   Genes: vig:BKP57_05100
Subsystem: Glycosphingolipid biosynthesis - ganglio series

1. Acrylamidase, EC 3.5.1.4
   Acrylamide + H2O => Acrylate + NH3  (cytosol)
   Genes: vei:Veis_0353 or lagg:B0E33_10030
Subsystem: Styrene degradation

1. glutarate-semialdehyde:NAD+ oxidoreductase, EC 1.2.1.20
   5-Oxopentanoate + H2O + NAD <=> Glutarate + NADH + 2 H+  (cytosol)
   Genes: bui:AX768_20385 or avi:Avi_6093 or lamy:B1745_05985
Subsystem: Lysine degradation

1. Hydroxymethylglutaryl Coa Synthase, Mitochondrial, EC 2.3.3.10, 4.1.3.5
   H2O + Acetyl-CoA + Acetoacetyl-CoA => HMG-CoA + CoA + H+  (cytosol)
   Genes: lamy:B1745_05015
Subsystem: Synthesis and degradation of ketone bodies

1. 3-Hydroxypropionyl-CoA hydro-lyase, EC 4.2.1.116, 4.2.1.17
   3-Hydroxypropanoyl-CoA <=> Acrylyl-CoA + H2O  (cytosol)
   Genes: dex:HWD60_13890
Subsystem: beta-Alanine metabolism

1. Atech2, EC 4.2.1.119, 4.2.1.17, 4.2.1.55
   3-Hydroxybutanoyl-CoA <=> H2O + Crotonyl-CoA  (cytosol)
   Genes: dex:HWD60_13890
Subsystem: unsaturated, even numbered fatty acid beta-oxidation

1. Pyruvate Dehydrogenase, EC 1.2.1.-, 1.2.1.M10, 1.2.4.1
   NAD + CoA + Pyruvate <=> NADH + CO2 + Acetyl-CoA  (cytosol)
   Genes: hdf:AArcSl_2899
Subsystem: pyruvate fermentation to acetate and lactate I

1. 2-Hydroxy-5-Methyl-Cis,Cis-Muconate 2-Oxo-5-Methyl-Cis-Muconate Isomerase, EC 5.3.2.-
   2-Hydroxy-5-methyl-cis,cis-muconate <=> 2-Oxo-5-methyl-cis-muconate  (cytosol)
   Genes: lac:LBA1342
Subsystem: Xylene degradation

1. GALU, EC 2.7.7.9
   UTP + Glucose-1-phosphate <=> PPi + UDP-glucose  (cytosol)
   Genes: lhe:lhv_1784 or lga:LGAS_0702
2. D-xylose:NADP+ 1-oxidoreductase, EC 1.1.1.179
   beta-D-Xylose + NADP <=> D-Xylonolactone + NADPH + H+  (cytosol)
   Genes: ppol:X809_04420
Subsystem: Pentose and glucuronate interconversions

1. Udp-N-Acetyl-D-Glucosamine:Undecaprenyl-Phosphate N-Acetyl-D-Glucosamine Phosphotransferase, EC 2.7.8.33
   UDP-N-acetylglucosamine + Undecaprenylphosphate <=> Undecaprenyl diphospho N-acetyl-glucosamine + UMP  (cytosol)
   Genes: lamy:B1745_04785
Subsystem: enterobacterial common antigen biosynthesis

1. Estrone 3-sulfate sulfohydrolase, EC 3.1.6.1, 3.1.6.2
   Estrone 3-sulfate + H2O => Estrone + Sulfate + H+  (cytosol)
   Genes: vir:X953_15095
Subsystem: Steroid hormone biosynthesis

1. benzene-1,4-diol synthase, EC 3.5.4.-
   p-Aminophenol + H2O + H+ <=> NH3 + Quinol  (cytosol)
Subsystem: 4-aminophenol degradation

1. nitrate transport in via nitrite antiport
   Nitrite [extracellular] + Nitrate [extracellular] <=> Nitrate [cytosol] + Nitrite [cytosol]
Subsystem: nitrate reduction I (denitrification)

1. Reduced Flavodoxin:Dinitrogen Oxidoreductase (Atp-Hydrolysing), EC 1.19.6.1
   6 Reduced-flavodoxins + H2O + ATP + 7 H+ + N2 <=> 6 Oxidized-flavodoxins + ADP + Phosphate + 2 NH3  (cytosol)
Subsystem: nitrogen fixation II (flavodoxin)

1. R09996
   2 NO <=> O2 + N2  (cytosol)
Subsystem: nitrite-dependent anaerobic methane oxidation

1. RXN-11126
   2 N5-formyl-N5-hydroxy-L-ornithine + L-Glutamate + L-Lysine + L-Arginine + 2 L-Serine + L-Tyrosine + 2 L-Threonine + L-2,4-Diaminobutyrate <=> ferribactin + 12 H2O  (cytosol)
2. rxn42091_c
   11 ATP + L-Glutamate + L-Lysine + L-Arginine + 2 L-Serine + L-Tyrosine + 2 L-Threonine + L-2,4-Diaminobutyrate + 2 N5-formyl-N5-hydroxy-L-ornithine <=> H2O + 11 PPi + 11 AMP + 22 H+ + ferribactin  (cytosol)
Subsystem: pyoverdine I biosynthesis

1. L-Aspartate-4-Semialdehyde Hydro-Lyase (Adding Pyruvate And Cyclizing), EC 4.2.1.52
   Pyruvate + L-Aspartate4-semialdehyde => Dihydrodipicolinate + 2 H2O + H+  (cytosol)
Subsystem: L-lysine biosynthesis I

1. 4-Hydroxyphenylacetate Hydrolase, EC 3.1.1.-, 3.1.1.2
   4-Hydroxyphenylacetate + H2O <=> Acetate + Quinol  (cytosol)
Subsystem: Bisphenol degradation

1. Nitrite reductase (NAD(P)H), EC 1.7.1.4
   4 H+ + Nitrite + 3 NADH-P-OR-NOP <=> 2 H2O + NH3 + 3 NAD(P)+  (cytosol)
Subsystem: nitrate reduction V (assimilatory)

1. SULFITE-REDUCTASE-FERREDOXIN-RXN, EC 1.8.7.1
   3 H2O + H2S + 6 Oxidized-ferredoxins <=> 6 H+ + Sulfite + 6 Reduced-ferredoxins  (cytosol)
Subsystem: assimilatory sulfate reduction II

1. RXN-9458.ce
   2 Fe2+ [extracellular] <=> 2 Fe2+ [cytosol]
Subsystem: iron reduction and absorption

1. rxn41427_c, EC 2.8.1.m
   3 H+ + H2S + L-Aspartate4-semialdehyde + 2 Reduced-ferredoxins <=> H2O + Homocysteine + 2 Oxidized-ferredoxins  (cytosol)
Subsystem: L-methionine biosynthesis IV (archaea)

1. bifurcating [FeFe] hydrogenase, EC 1.12.1.4
   NAD + 2 H2 + 2 Oxidized-ferredoxins <=> NADH + 3 H+ + 2 Reduced-ferredoxins  (cytosol)
Subsystem: hydrogen production I

1. D-glucose transport in via proton symport
   D-Glucose [extracellular] + H+ [extracellular] <=> D-Glucose [cytosol] + H+ [cytosol]
Subsystem: 1,3-propanediol biosynthesis (engineered)